One subsystem of GCA_000024945.1 (dienerlab/2026_strain_course), a genome-scale metabolic model of an organism or community that the file does not name: 34 reactions and 5 genes.

- H2O + ATP => Phosphate + H+ + ADP in the cytosol. ATP phosphohydrolase (protein-secreting) (EC 7.1.2.2), encoded by CP001820_1_1536. KEGG R00086; MetaNetX MNXR96131.
- H2O + NAD => 2 H+ + AMP + Nicotinamide ribonucleotide in the cytosol. NAD+ phosphohydrolase (EC 3.6.1.23, 3.6.1.9), encoded by CP001820_1_1362. KEGG R00103; MetaNetX MNXR101861.
- ATP + 2'-Deoxy-5-hydroxymethylcytidine-5'-diphosphate <=> ADP + 2'-Deoxy-5-hydroxymethylcytidine-5'-triphosphate in the cytosol. ATP:2'-deoxy-5-hydroxymethylcytidine-5'-diphosphate phosphotransferase (EC 2.7.4.6), no gene assigned. KEGG R00139; MetaNetX MNXR106405.
- ATP + UDP <=> ADP + UTP in the cytosol. ATP:UDP phosphotransferase (EC 2.7.4.6), no gene assigned. KEGG R00156; MetaNetX MNXR101935.
- H2O + UTP => PPi + 2 H+ + UMP in the cytosol. Uridine triphosphate pyrophosphohydrolase (EC 3.6.1.23, 3.6.1.9), encoded by CP001820_1_1362. KEGG R00662; MetaNetX MNXR102055.
- H2O + FAD => 2 H+ + AMP + FMN in the cytosol. FAD nucleotidohydrolase (EC 3.6.1.23, 3.6.1.9), encoded by CP001820_1_1362. KEGG R00160; MetaNetX MNXR99209.
- H2O + UDP-glucose => 2 H+ + UMP + Glucose-1-phosphate in the cytosol. UDP-glucose glucophosphohydrolase (EC 3.6.1.23, 3.6.1.9), encoded by CP001820_1_1362. MetaNetX MNXR105070.
- ATP + GDP <=> ADP + GTP in the cytosol. ATP:GDP phosphotransferase (EC 2.7.4.6), no gene assigned. KEGG R00330; MetaNetX MNXR96119.
- ATP + NDP <=> ADP + NTP in the cytosol. ATP:nucleoside-diphosphate phosphotransferase (EC 2.7.4.6), no gene assigned. KEGG R00331; MetaNetX MNXR106478.
- H2O + GTP => PPi + 2 H+ + GMP in the cytosol. GTP diphosphohydrolase (diphosphate-forming) (EC 3.6.1.23, 3.6.1.9), encoded by CP001820_1_1362. KEGG R00426; MetaNetX MNXR102052.
- H2O + 3-phosphoadenylylsulfate => 2 H+ + Adenosine 3-5-bisphosphate + Sulfate in the cytosol. 3'-phosphoadenylyl-sulfate sulfohydrolase (EC 3.6.1.23, 3.6.1.9), encoded by CP001820_1_1362. KEGG R00507; MetaNetX MNXR102378.
- ATP + CDP <=> ADP + CTP in the cytosol. ATP:CDP phosphotransferase (EC 2.7.4.6), no gene assigned. KEGG R00570; MetaNetX MNXR101936.
- ATP + IDP <=> ADP + ITP in the cytosol. ATP:IDP phosphotransferase (EC 2.7.4.6), no gene assigned. KEGG R00722; MetaNetX MNXR101941.
- H2O + ITP => PPi + 2 H+ + IMP in the cytosol. Inosine 5'-triphosphate pyrophosphohydrolase (EC 3.6.1.23, 3.6.1.9), encoded by CP001820_1_1362. KEGG R00720; MetaNetX MNXR102056.
- ATP + dTDP <=> ADP + TTP in the cytosol. ATP:dTDP phosphotransferase (EC 2.7.4.6), no gene assigned. KEGG R02093; MetaNetX MNXR101937.
- H2O + XTP => PPi + 2 H+ + XMP in the cytosol. XTP pyrophosphohydrolase (EC 3.6.1.23, 3.6.1.9), encoded by CP001820_1_1362. KEGG R02720; MetaNetX MNXR102051.
- H2O + Deamido-NAD => 2 H+ + AMP + Nicotinate ribonucleotide in the cytosol. Deamino-NAD+ nucleotidohydrolase (EC 3.6.1.23, 3.6.1.9), encoded by CP001820_1_1362. KEGG R03004; MetaNetX MNXR97624.
- H2O + Dephospho-CoA => 2 H+ + AMP + Phosphopantetheine in the cytosol. Dephospho-CoA nucleotidohydrolase (EC 3.6.1.23, 3.6.1.9), encoded by CP001820_1_1362. KEGG R03036; MetaNetX MNXR97763.
- ATP + dIDP <=> ADP + dITP in the cytosol. ATP:dIDP phosphotransferase (EC 2.7.4.6), no gene assigned. KEGG R03530; MetaNetX MNXR101934.
- H2O + dITP => PPi + 2 H+ + dIMP in the cytosol. 2'-Deoxyinosine-5'-triphosphate pyrophosphohydrolase (EC 3.6.1.23, 3.6.1.9), encoded by CP001820_1_1362. KEGG R03531; MetaNetX MNXR102050.
- H2O + Dinucleotide => 2 Mononucleotide in the cytosol. Dinucleotide nucleotidohydrolase (EC 3.6.1.23, 3.6.1.9), encoded by CP001820_1_1362. KEGG R00056; MetaNetX MNXR106363.
- H2O + 6-Thioinosine-5'-triphosphate => PPi + H+ + 6-Thioinosine 5'-monophosphate in the cytosol. inosine triphosphate pyrophosphatase (EC 3.6.1.23, 3.6.1.9), encoded by CP001820_1_1362. KEGG R08243; MetaNetX MNXR111800.
- ATP + dADP <=> ADP + dATP in the cytosol. ATP:dADP phosphotransferase (EC 2.7.4.6), no gene assigned. KEGG R01137; MetaNetX MNXR101940.
- H2O + dGTP => PPi + 2 H+ + dGMP in the cytosol. 2'-Deoxyguanosine 5'-triphosphate diphosphohydrolase (EC 3.6.1.23, 3.6.1.9), encoded by CP001820_1_1362. KEGG R01855; MetaNetX MNXR102049.
- H+ + ATP + dGMP <=> ADP + dGDP in the cytosol. ATP:(d)GMP phosphotransferase (EC 2.7.4.8), encoded by CP001820_1_842. KEGG R02090; MetaNetX MNXR97320.
- ATP + dGDP <=> ADP + dGTP in the cytosol. ATP:dGDP phosphotransferase (EC 2.7.4.6), no gene assigned. KEGG R01857; MetaNetX MNXR96118.
- H2O + dUTP => PPi + 2 H+ + dUMP in the cytosol. dUTP nucleotidohydrolase (EC 3.6.1.23, 3.6.1.9), encoded by CP001820_1_1362. KEGG R02100; MetaNetX MNXR97822.
- ATP + dCDP <=> ADP + dCTP in the cytosol. ATP:dCDP phosphotransferase (EC 2.7.4.6), no gene assigned. KEGG R02326; MetaNetX MNXR101939.
- ATP + dUDP <=> ADP + dUTP in the cytosol. ATP:dUDP phosphotransferase (EC 2.7.4.6), no gene assigned. KEGG R02331; MetaNetX MNXR101938.
- ADP + trdrd => H2O + dADP + trdox in the cytosol. 2'-Deoxyadenosine 5'-diphosphate:oxidized-thioredoxin 2'-oxidoreductase (EC 1.17.4.1), encoded by CP001820_1_1607 and CP001820_1_1608. KEGG R02017; MetaNetX MNXR104060.
- H2O + trdox + 2'-Deoxyribonucleoside diphosphate <=> trdrd + Ribonucleoside diphosphate in the cytosol. 2'-Deoxyribonucleoside diphosphate:oxidized-thioredoxin 2'-oxidoreductase (EC 1.17.4.1), encoded by CP001820_1_1607 and CP001820_1_1608. KEGG R04294; MetaNetX MNXR108790.
- GDP + trdrd => H2O + dGDP + trdox in the cytosol. 2'-Deoxyguanosine 5'-diphosphate:oxidized-thioredoxin 2'-oxidoreductase (EC 1.17.4.1), encoded by CP001820_1_1607 and CP001820_1_1608. KEGG R02019; MetaNetX MNXR104062.
- UDP + trdrd => H2O + dUDP + trdox in the cytosol. 2'-Deoxyuridine 5'-diphosphate:oxidized-thioredoxin 2'-oxidoreductase (EC 1.17.4.1), encoded by CP001820_1_1607 and CP001820_1_1608. KEGG R02018; MetaNetX MNXR104066.
- CDP + trdrd => H2O + dCDP + trdox in the cytosol. 2'-Deoxycytidine diphosphate:oxidized-thioredoxin 2'-oxidoreductase (EC 1.17.4.1), encoded by CP001820_1_1607 and CP001820_1_1608. KEGG R02024; MetaNetX MNXR104064.

Genes: CP001820_1_1536, CP001820_1_1362, CP001820_1_842, CP001820_1_1607, CP001820_1_1608

Subsystem: pyrimidine deoxyribonucleotides de novo biosynthesis III